C_scindens_ATCC35704 (cumbof/muODE): methylglyoxal degradation III
Organism: an organism or community that the file does not name
27 reactions and 3 genes.

1. Glycerol:NAD+ oxidoreductase, EC 1.1.1.1
   NAD + Glycerol <=> H+ + NADH + D-Glyceraldehyde  (cytosol)
   Genes: CP036170_1_482

2. Glycerol:NADP+ oxidoreductase, EC 1.1.1.2
   NADP + Glycerol <=> H+ + NADPH + D-Glyceraldehyde  (cytosol)
   Genes: CP036170_1_2174 or CP036170_1_2298 or CP036170_1_482

3. Xylitol:NADP+ oxidoreductase, EC 1.1.1.21
   NADP + Xylitol <=> H+ + NADPH + Xylose  (cytosol)
   Genes: CP036170_1_2174 or CP036170_1_2298

4. L-Arabitol:NAD+ 1-oxidoreductase, EC 1.1.1.21
   NAD + L-Lyxitol <=> H+ + NADH + L-Arabinose  (cytosol)
   Genes: CP036170_1_2174 or CP036170_1_2298

5. L-Arabitol:NADP+ 1-oxidoreductase, EC 1.1.1.21
   NADP + L-Lyxitol <=> H+ + NADPH + L-Arabinose  (cytosol)
   Genes: CP036170_1_2174 or CP036170_1_2298

6. D-Glucitol:NADP+ 1-oxidoreductase, EC 1.1.1.21
   NADP + Sorbitol <=> H+ + D-Glucose + NADPH  (cytosol)
   Genes: CP036170_1_2174 or CP036170_1_2298

7. Propane-1,2-diol:NAD+ 1-oxidoreductase, EC 1.1.1.21
   NADP + 1,2-Propanediol <=> H+ + NADPH + Lactaldehyde  (cytosol)
   Genes: CP036170_1_2174 or CP036170_1_2298

8. Lactaldehyde:NAD+ 1-oxidoreductase, EC 1.1.1.21
   NAD + Lactaldehyde <=> H+ + NADH + 2-Oxopropanal  (cytosol)
   Genes: CP036170_1_2174 or CP036170_1_2298

9. (R)-Lactaldehyde:NAD+ oxidoreductase, EC 1.1.1.21
   NAD + D-Lactaldehyde <=> H+ + NADH + 2-Oxopropanal  (cytosol)
   Genes: CP036170_1_2174 or CP036170_1_2298

10. aldose reductase (methylglyoxal), EC 1.1.1.21
   H+ + NADPH + 2-Oxopropanal <=> NADP + Acetol  (cytosol)
   Genes: CP036170_1_2174 or CP036170_1_2298

11. Lactaldehyde:NAD+ 1-oxidoreductase, EC 1.1.1.21
   NAD + L-Lactaldehyde <=> H+ + NADH + 2-Oxopropanal  (cytosol)
   Genes: CP036170_1_2174 or CP036170_1_2298

12. Alditol:NAD+ 1-oxidoreductase, EC 1.1.1.21
   NAD + Alditol <=> H+ + NADH + Aldose  (cytosol)
   Genes: CP036170_1_2174 or CP036170_1_2298

13. Alditol:NADP+ 1-oxidoreductase, EC 1.1.1.21
   NADP + Alditol <=> H+ + NADPH + Aldose  (cytosol)
   Genes: CP036170_1_2174 or CP036170_1_2298

14. galactitol:NAD+ 1-oxidoreductase, EC 1.1.1.21
   H+ + NADH + Galactose <=> NAD + Dulcose  (cytosol)
   Genes: CP036170_1_2174 or CP036170_1_2298

15. galactitol:NADP+ 1-oxidoreductase, EC 1.1.1.21
   H+ + NADPH + Galactose <=> NADP + Dulcose  (cytosol)
   Genes: CP036170_1_2174 or CP036170_1_2298

16. galactitol:NAD+ 1-oxidoreductase, EC 1.1.1.21
   H+ + NADH + beta D-Galactose <=> NAD + Dulcose  (cytosol)
   Genes: CP036170_1_2174 or CP036170_1_2298

17. galactitol:NAD+ 1-oxidoreductase, EC 1.1.1.21
   H+ + NADH + alpha-D-Galactose <=> NAD + Dulcose  (cytosol)
   Genes: CP036170_1_2174 or CP036170_1_2298

18. galactitol:NADP+ 1-oxidoreductase, EC 1.1.1.21
   H+ + NADPH + beta D-Galactose <=> NADP + Dulcose  (cytosol)
   Genes: CP036170_1_2174 or CP036170_1_2298

19. galactitol:NADP+ 1-oxidoreductase, EC 1.1.1.21
   H+ + NADPH + alpha-D-Galactose <=> NADP + Dulcose  (cytosol)
   Genes: CP036170_1_2174 or CP036170_1_2298

20. xylitol:NADP+ oxidoreductase, EC 1.1.1.21
   NADP + Xylitol <=> H+ + NADPH + alpha-D-Xylose  (cytosol)
   Genes: CP036170_1_2174 or CP036170_1_2298

21. xylitol:NADP+ oxidoreductase, EC 1.1.1.21
   NADP + Xylitol <=> H+ + NADPH + beta-D-Xylose  (cytosol)
   Genes: CP036170_1_2174 or CP036170_1_2298

22. L-Arabitol:NAD+ 1-oxidoreductase, EC 1.1.1.21
   NAD + L-Lyxitol <=> H+ + NADH + beta-L-Arabinose  (cytosol)
   Genes: CP036170_1_2174 or CP036170_1_2298

23. L-Arabitol:NADP+ 1-oxidoreductase, EC 1.1.1.21
   NADP + L-Lyxitol <=> H+ + NADPH + beta-L-Arabinose  (cytosol)
   Genes: CP036170_1_2174 or CP036170_1_2298

24. L-Arabitol:NAD+ 1-oxidoreductase, EC 1.1.1.21
   NAD + L-Lyxitol <=> H+ + NADH + alpha-L-Arabinose  (cytosol)
   Genes: CP036170_1_2174 or CP036170_1_2298

25. L-Arabitol:NADP+ 1-oxidoreductase, EC 1.1.1.21
   NADP + L-Lyxitol <=> H+ + NADPH + alpha-L-Arabinose  (cytosol)
   Genes: CP036170_1_2174 or CP036170_1_2298

26. Propane-1,2-diol:NAD+ 1-oxidoreductase, EC 1.1.1.21
   NADP + (2S)-propane-1,2-diol <=> H+ + NADPH + L-Lactaldehyde  (cytosol)
   Genes: CP036170_1_2174 or CP036170_1_2298

27. Propane-1,2-diol:NAD+ 1-oxidoreductase, EC 1.1.1.21
   NADP + (R)-1,2-Propanediol <=> H+ + NADPH + D-Lactaldehyde  (cytosol)
   Genes: CP036170_1_2174 or CP036170_1_2298

Genes: CP036170_1_482, CP036170_1_2174, CP036170_1_2298